Thiamine metabolism in Campylobacter jejuni subsp jejuni HB93 13
Subsystem of AGORA2 Campylobacter jejuni subsp jejuni HB93 13, a genome-scale metabolic model of Campylobacter jejuni subsp jejuni HB93 13, version 2.01. It holds 7 reactions and 9 genes.

- 5-amino-1-(5-phospho-D-ribosyl)imidazole + H2O → 4-Amino-5-hydroxymethyl-2-methylpyrimidine + glycolaldehyde + 0.5 O2 + phosphate in the cytosol. 4-amino-5-hydroxymethyl-2-methylpyrimidine synthetase, encoded by CJJHB9313_RS01035.
- 4-Amino-5-hydroxymethyl-2-methylpyrimidine + ATP → 4-Amino-2-methyl-5-phosphomethylpyrimidine + ADP + H+ in the cytosol. hydroxymethylpyrimidine kinase (ATP) (EC 2.7.1.49), encoded by CJJHB9313_RS05270.
- 4-Amino-2-methyl-5-phosphomethylpyrimidine + ATP → 2-Methyl-4-amino-5-hydroxymethylpyrimidine diphosphate + ADP in the cytosol. phosphomethylpyrimidine kinase (EC 2.7.4.7), encoded by CJJHB9313_RS05270.
- 2-Methyl-4-amino-5-hydroxymethylpyrimidine diphosphate + 4-Methyl-5-(2-phosphoethyl)-thiazole + H+ → Diphosphate + Thiamin monophosphate in the cytosol. thiamine-phosphate diphosphorylase (EC 2.5.1.3), encoded by CJJHB9313_RS05265.
- ATP + Thiamin monophosphate → ADP + Thiamine diphosphate in the cytosol. thiamine-phosphate kinase (EC 2.7.4.16), encoded by WP_002856233.1 or CJJHB9313_RS06930.
- 5-amino-1-(5-phospho-D-ribosyl)imidazole + H2O + NAD+ → 4-Amino-2-methyl-5-phosphomethylpyrimidine + 2 Formate + 3 H+ + NADH in the cytosol. 4-amino-2-methyl-5-phosphomethylpyrimidine synthetase, no gene assigned.
- ATP + L-cysteine + 1-deoxy-D-xylulose 5-phosphate + L-tyrosine → 4-Hydroxy-benzyl alcohol + 4-Methyl-5-(2-phosphoethyl)-thiazole + L-alanine + AMP + CO2 + H2O + H+ + Diphosphate in the cytosol. thiazole phosphate synthesis, encoded by CJJHB9313_RS05110 and unknown gene and CJJHB9313_RS05100 and CJJHB9313_RS05105 and CJJHB9313_RS02045 and unknown gene.

Genes: CJJHB9313_RS01035, CJJHB9313_RS05270, CJJHB9313_RS05110, CJJHB9313_RS05100, CJJHB9313_RS05105, CJJHB9313_RS02045, WP_002856233.1, CJJHB9313_RS06930, CJJHB9313_RS05265